A KEGG organism pathway
Organism: Paraburkholderia sp. PGU19 (Prokaryotes > Bacteria > Betaproteobacteria > Burkholderiales)
Derived from the reference map by orthology, which does not show that the pathway is active here.
Only part of this genome's gene assignments is listed here.

## Reactions
* Palmitoyl-CoA => trans-Hexadec-2-enoyl-CoA. Palmitoyl-CoA + FAD <=> trans-Hexadec-2-enoyl-CoA + FADH2 (R01279, EC 1.3.8.7). Catalysed by acyl-CoA dehydrogenase: PPGU19_022540.
* Tetradecanoyl-CoA => trans-Tetradec-2-enoyl-CoA. Tetradecanoyl-CoA + FAD <=> trans-Tetradec-2-enoyl-CoA + FADH2 (R03990, EC 1.3.8.7). Catalysed by acyl-CoA dehydrogenase: PPGU19_022540.
* Lauroyl-CoA => 2-trans-Dodecenoyl-CoA. Lauroyl-CoA + FAD <=> 2-trans-Dodecenoyl-CoA + FADH2 (R03857, EC 1.3.8.7). Catalysed by acyl-CoA dehydrogenase: PPGU19_022540.
* Decanoyl-CoA => trans-Dec-2-enoyl-CoA. Decanoyl-CoA + FAD <=> trans-Dec-2-enoyl-CoA + FADH2 (R04754, EC 1.3.8.7). Catalysed by acyl-CoA dehydrogenase: PPGU19_022540.
* Octanoyl-CoA => trans-Oct-2-enoyl-CoA. Octanoyl-CoA + FAD <=> trans-Oct-2-enoyl-CoA + FADH2 (R03777, EC 1.3.8.7). Catalysed by acyl-CoA dehydrogenase: PPGU19_022540.
* Hexanoyl-CoA => trans-Hex-2-enoyl-CoA. Hexanoyl-CoA + FAD <=> trans-Hex-2-enoyl-CoA + FADH2 (R04751, EC 1.3.8.7). Catalysed by acyl-CoA dehydrogenase: PPGU19_022540.
* Butanoyl-CoA => Crotonoyl-CoA. Butanoyl-CoA + FAD <=> FADH2 + Crotonoyl-CoA (R01175, EC 1.3.8.7). Catalysed by acyl-CoA dehydrogenase: PPGU19_022540.
* Hexadecanoic acid <=> Palmitoyl-CoA. ATP + Hexadecanoic acid + CoA <=> AMP + Palmitoyl-CoA + Diphosphate (R01280, EC 6.2.1.3). Catalysed by long-chain-fatty-acid---CoA ligase: fadD_1 (PPGU19_020170), fadD_2 (PPGU19_030570).
* Glutaryl-CoA => Crotonoyl-CoA. Glutaryl-CoA + FAD <=> FADH2 + Crotonoyl-CoA + CO2 (R02487, EC 1.3.8.6). Catalysed by glutaryl-CoA dehydrogenase: gcdH_1 (PPGU19_027890), gcdH_2 (PPGU19_062860).

Name of this pathway: Fatty acid degradation - Paraburkholderia sp. PGU19
KEGG pathway papg00071
Class: Metabolism > Lipid metabolism

## Modules complete in this genome
* beta-Oxidation, acyl-CoA synthesis (M00086)
* beta-Oxidation (M00087)
